glycine cleavage in an organism or community that the file does not name
Subsystem of GCA_025147325.1 (dienerlab/2026_strain_course), a genome-scale metabolic model of an organism or community that the file does not name. It holds 10 reactions and 4 genes.

1. pyruvate:NAD+ 2-oxidoreductase (CoA-acetylating), EC 1.8.1.4
   Pyruvate + NAD + CoA → CO2 + NADH + Acetyl-CoA  (cytosol)
   Genes: CP102262_1_665

2. glycine synthase, EC 1.4.4.2
   NAD + Glycine + Tetrahydrofolate → CO2 + NADH + NH3 + 5-10-Methylenetetrahydrofolate  (cytosol)
   Genes: CP102262_1_2564

3. Dihydrolipoamide:NAD+ oxidoreductase, EC 1.8.1.4
   NAD + Dihydrolipoamide ⇌ H+ + NADH + Lipoamide  (cytosol)
   Genes: CP102262_1_3307 or CP102262_1_665

4. 2-oxoadipate dehydrogenase complex, EC 1.8.1.4
   H+ + NAD + CoA + 2-Oxoadipate → CO2 + NADH + Glutaryl-CoA  (cytosol)
   Genes: CP102262_1_3307 or CP102262_1_665

5. S-Aminomethyldihydrolipoylprotein:(6S)-tetrahydrofolate aminomethyltransferase (ammonia-forming), EC 2.1.2.10
   H2O + 5-10-Methenyltetrahydrofolate ⇌ H+ + 5-Formyltetrahydrofolate  (cytosol)
   Genes: CP102262_1_2874

6. 2-Oxoglutarate dehydrogenase complex, EC 1.8.1.4
   NAD + 2-Oxoglutarate + CoA → CO2 + NADH + Succinyl-CoA  (cytosol)
   Genes: CP102262_1_3307 or CP102262_1_665

7. enzyme N6-(dihydrolipoyl)lysine:NAD+ oxidoreductase, EC 1.8.1.4
   NAD + Dihydrolipoamide-E ⇌ H+ + NADH + Enzyme N6-(lipoyl)lysine  (cytosol)
   Genes: CP102262_1_3307 or CP102262_1_665

8. glycine:lipoylprotein oxidoreductase (decarboxylating and acceptor-aminomethylating), EC 1.4.4.2
   H+ + Glycine + Lipoylprotein ⇌ CO2 + S-Aminomethyldihydrolipoylprotein  (cytosol)
   Genes: CP102262_1_2564

9. S-aminomethyldihydrolipoylprotein:(6S)-tetrahydrofolate aminomethyltransferase (ammonia-forming), EC 2.1.2.10
   Tetrahydrofolate + S-Aminomethyldihydrolipoylprotein → NH3 + 5-10-Methylenetetrahydrofolate + Dihydrolipolprotein  (cytosol)
   Genes: CP102262_1_2874

10. dihydrolipoylprotein:NAD+ oxidoreductase, EC 1.8.1.4
   NAD + Dihydrolipolprotein ⇌ H+ + NADH + Lipoylprotein  (cytosol)
   Genes: CP102262_1_3307 or CP102262_1_665

Genes: CP102262_1_665, CP102262_1_2564, CP102262_1_3307, CP102262_1_2874